One subsystem of blankName (QuantitativeBiology/ai-hackathon-humangem), a genome-scale metabolic model of Homo sapiens: 63 reactions and 59 genes.

1. ATP:(R)-glycerate 3-phosphotransferase, EC 2.7.1.31
   ATP + glycerate -> 3-phospho-D-glycerate + ADP + H+  (cytosol)
   Genes: GLYCTK
   Evidence: PMID 16753811, 216417, 2537226, 6252205
   Rhea 23517, 23516; KEGG R01514; MetaNetX MNXR100328

2. 3-Phospho-D-glycerate:NAD+ 2-oxidoreductase, EC 1.1.1.95
   3-phospho-D-glycerate + NAD+ <-> 3-phosphonooxypyruvate + H+ + NADH  (cytosol)
   Genes: PHGDH or UBAC2
   Evidence: PMID 14645240
   Rhea 12641; KEGG R01513; MetaNetX MNXR102527

3. 3-Phosphoserine:2-oxoglutarate aminotransferase, EC 2.6.1.52
   3-phosphonooxypyruvate + glutamate <-> 3-phosphoserine + AKG  (cytosol)
   Genes: PSAT1
   Evidence: PMID 12633500, 6089514
   Rhea 14329; KEGG R04173; MetaNetX MNXR103225

4. O-phospho-L-serine phosphohydrolase, EC 3.1.3.3
   3-phosphoserine + H2O -> Pi + serine  (cytosol)
   Genes: VPS29 or PSPH
   Evidence: PMID 4307821
   Rhea 21208; KEGG R00582; MetaNetX MNXR103260

5. 5,10-Methylenetetrahydrofolate:glycine hydroxymethyltransferase, EC 2.1.2.1
   serine + THF <-> 5,10-methylene-THF + glycine + H2O  (cytosol)
   Genes: SHMT1
   Evidence: PMID 10762066, 6821365, 8505317
   Rhea 15484, 15481; KEGG R00945; MetaNetX MNXR100142

6. S-Adenosyl-L-methionine:glycine N-methyltransferase, EC 2.1.1.20
   glycine + SAM -> H+ + SAH + sarcosine  (cytosol)
   Genes: GNMT
   Evidence: PMID 9597750
   Rhea 19938, 19937; KEGG R00367; MetaNetX MNXR100391

7. N,N-dimethylglycine,5,6,7,8-tetrahydrofolate:electron-transferflavoprotein oxidoreductase (demethylating,5,10-methylenetetrahydrofolate-forming), EC 1.5.8.4
   formaldehyde + H+ + NADPH + sarcosine <-> dimethylglycine + H2O + NADP+  (cytosol)
   Genes: PDPR or DMGDH
   Rhea 52856; KEGG R01565; MetaNetX MNXR107055

8. L-Arginine:glycine amidinotransferase, EC 2.1.4.1
   arginine + glycine <-> guanidinoacetate + ornithine  (cytosol)
   Genes: GATM
   Evidence: PMID 15465786, 9148748
   Rhea 13201; KEGG R00565; MetaNetX MNXR106585

9. Formation of Hexanoyl-Glycine, EC 2.3.1.13
   glycine + hexanoyl-CoA -> CoA + H+ + Hexanoyl-Glycine  (cytosol)
   Genes: GLYAT
   Evidence: PMID 500826, 8283379, 22133302, 8725270

10. Formation of Suberyl-Glycine, EC 2.3.1.13
   glycine + Suberyl Coenzyme A -> CoA + H+ + Suberyl-Glycine  (cytosol)
   Genes: GLYAT
   Evidence: PMID 2775902, 947635

11. L-serine ammonia-lyase, EC 4.3.1.17, 4.3.1.19
   serine -> H+ + NH3 + pyruvate  (cytosol)
   Genes: SDS or SDSL or SRR
   Evidence: PMID 4433562
   Rhea 19169; KEGG R00220; MetaNetX MNXR104339

12. L-Serine:pyruvate aminotransferase, EC 2.6.1.51
   pyruvate + serine -> alanine + hydroxypyruvate  (cytosol)
   Genes: AGXT
   Evidence: PMID 10347152, 6469715
   Rhea 22852; KEGG R00585; MetaNetX MNXR104504

13. MAR04199, EC 3.5.1.14
   H2O + N-acetyl-L-alanine <-> acetate + alanine  (cytosol)
   Genes: ACY1
   Evidence: PMID 9518469
   MetaNetX MNXR103710

14. MAR04937, EC 2.3.2.2
   alanine + GSH <-> cys-gly + gamma-L-glutamyl-L-alanine  (cytosol)
   Genes: GGT5 or GGT1 or GGTLC2 or GGT7 or GGT6 or GGTLC3
   Evidence: PMID 7892271, 7892271, 7892271, 7892271, 7892271, 7892271, 7892271, 7892271, 7892271, 7892271
   MetaNetX MNXR103513

15. hydroxypyruvate aldose-ketose-isomerase, EC 5.3.1.22
   hydroxypyruvate -> 2-hydroxy-3-oxopropanoate  (cytosol)
   Genes: HYI
   Rhea 11953, 11952; KEGG R01394; MetaNetX MNXR100692

16. L-serine hydro-lyase, EC 4.3.1.17, 4.3.1.19
   serine -> dehydroalanine + H2O  (cytosol)
   Genes: SDS or SDSL or SRR
   Evidence: PMID 4433562
   Rhea 40663; KEGG R00590; MetaNetX MNXR104344

17. 2-aminoacrylate aminohydrolase, EC 4.3.1.17, 4.3.1.19
   dehydroalanine + H2O -> H+ + NH3 + pyruvate  (cytosol)
   Genes: SDS or SDSL or SRR
   Evidence: PMID 15618015, 4156834
   KEGG R08698; MetaNetX MNXR94778

18. ATP:(R)-glycerate 3-phosphotransferase, EC 2.7.1.31
   ATP + glycerate -> 3-phospho-D-glycerate + ADP + H+  (mitochondria)
   Genes: GLYCTK
   Evidence: PMID 16753811, 216417, 2537226, 6252205
   Rhea 23517, 23516; KEGG R01514; MetaNetX MNXR100328

19. MAR03750, EC 2.3.1.13
   CoA + H+ + isobutyrylglycine <-> glycine + isobutyryl-CoA  (mitochondria)
   Genes: GLYAT or GLYATL2 or GLYATL1
   Evidence: PMID 3707752
   MetaNetX MNXR103672

20. MAR03771, EC 2.3.1.13
   CoA + H+ + isovalerylglycine <-> glycine + isovaleryl-CoA  (mitochondria)
   Genes: GLYAT or GLYATL2 or GLYATL1
   Evidence: PMID 3707752
   MetaNetX MNXR103670

21. MAR03772, EC 2.3.1.13
   3-methylcrotonoylglycine + CoA + H+ <-> 3-methylcrotonyl-CoA + glycine  (mitochondria)
   Genes: GLYAT or GLYATL2 or GLYATL1
   Evidence: PMID 657530, 11406611
   MetaNetX MNXR103609

22. 3-methylbutanoyl-CoA:electron-transfer flavoprotein 2,3-oxidoreductase, EC 1.3.8.4, 1.3.8.5
   3-methylcrotonyl-CoA + FADH2 <-> FAD + isovaleryl-CoA  (mitochondria)
   Genes: IVD or ACADSB
   Evidence: PMID 3597357, 9214289
   KEGG R04095; MetaNetX MNXR95318

23. MAR03782, EC 2.3.1.13
   2-methylbutyryl-CoA + glycine <-> 2-methylbutyrylglycine + CoA + H+  (mitochondria)
   Genes: GLYAT or GLYATL2 or GLYATL1
   Evidence: PMID 3707752
   MetaNetX MNXR103671

24. Acetyl-CoA:glycine C-acetyltransferase, EC 2.3.1.29
   CoA + L-2-amino-3-oxobutanoic acid <-> acetyl-CoA + glycine  (mitochondria)
   Genes: GCAT
   Rhea 20739, 20736; KEGG R00371; MetaNetX MNXR100313

25. MAR03794, EC 2.3.1.1
   CoA + H+ + N-acetyl-L-alanine <-> acetyl-CoA + alanine  (mitochondria)
   Genes: NAGS
   Evidence: PMID 12594532, 12459178
   MetaNetX MNXR103592

26. Acetylation of Glycine
   acetyl-CoA + glycine -> CoA + H+ + Acetyl-Glycine  (mitochondria)
   Evidence: PMID 24816252

27. Acetylation of Threonine
   acetyl-CoA + threonine -> CoA + H+ + Acetyl-Threonine  (mitochondria)
   Evidence: PMID 24816252

28. Acetylation of Homoserine
   acetyl-CoA + homoserine -> CoA + H+ + Acetylhomoserine  (mitochondria)
   Evidence: PMID 24816252

29. L-Alanine:glyoxylate aminotransferase, EC 2.6.1.44
   alanine + glyoxalate -> glycine + pyruvate  (mitochondria)
   Genes: AGXT2 or AGXT
   Rhea 24248; KEGG R00369; MetaNetX MNXR95618

30. MAR03939, EC 2.3.1.37
   2-amino-3-oxoadipate + CoA <-> glycine + succinyl-CoA  (mitochondria)
   Genes: ALAS1 or ALAS2 or CPNE7
   Evidence: PMID 7592562
   KEGG R00831

31. succinyl-CoA:glycine C-succinyltransferase (decarboxylating), EC 2.3.1.37
   glycine + H+ + succinyl-CoA -> 5-aminolevulinate + CO2 + CoA  (mitochondria)
   Genes: ALAS1 or ALAS2 or CPNE7
   Evidence: PMID 7592562
   Rhea 12922, 12921; KEGG R00830; MetaNetX MNXR95695

32. 5,10-Methylenetetrahydrofolate:glycine hydroxymethyltransferase, EC 2.1.2.1
   5,10-methylene-THF + glycine + H2O <-> serine + THF  (mitochondria)
   Genes: SHMT2
   Evidence: PMID 10762066, 6821365, 8505317
   Rhea 15484, 15481; KEGG R00945; MetaNetX MNXR100142

33. MAR08434, EC 1.8.1.4, 2.1.2.10
   S-aminomethyldihydrolipoamide [mitochondria] + THF [mitochondria] -> [protein]-N6-(dihydrolipoyl)lysine [cytosol] + 5,10-methylene-THF [mitochondria] + H+ [mitochondria] + NH3 [mitochondria]
   Genes: GCSH and AMT
   Evidence: PMID 24798336
   Rhea 16945; MetaNetX MNXR100067

34. MAR08433, EC 1.8.1.4, 2.1.2.10
   [protein]-N6-(lipoyl)lysine [cytosol] + glycine [mitochondria] + H+ [mitochondria] -> CO2 [mitochondria] + S-aminomethyldihydrolipoamide [mitochondria]
   Genes: GCSH and GLDC
   Evidence: PMID 24798336
   Rhea 24304; MetaNetX MNXR100066

35. Formation of Propionyl-Glycine, EC 2.3.1.13
   glycine + propanoyl-CoA <-> CoA + H+ + Propionyl-Glycine  (mitochondria)
   Genes: GLYAT
   Note: https://www.springer.com/gp/book/9789400957800

36. Formation of Tiglylglycine, EC 2.3.1.13
   glycine + tiglyl-CoA <-> CoA + H+ + Tiglyl Glycine  (mitochondria)
   Genes: GLYAT
   Note: https://www.springer.com/gp/book/9789400957800

37. MAR03752, EC 1.3.8.5, 1.3.8.1, 1.3.99.12
   FADH2 + methacrylyl-CoA <-> FAD + isobutyryl-CoA  (mitochondria)
   Genes: ACADS or ACADSB
   Evidence: PMID 12855692, 6401712, 6874697, 3597357
   KEGG R02660

38. MAR03784, EC 1.3.8.5, 1.3.8.1, 1.3.99.12
   2-methylbutyryl-CoA + FAD <-> FADH2 + tiglyl-CoA  (mitochondria)
   Genes: ACADS or ACADSB
   Evidence: PMID 6401712
   KEGG R03172; MetaNetX MNXR108000

39. sarcosine:oxygen oxidoreductase (demethylating), EC 1.5.3.1, 1.5.99.1
   FAD + H2O + sarcosine -> FADH2 + formaldehyde + glycine  (peroxisome)
   Genes: SARDH or PIPOX
   Rhea 13314, 13313; KEGG R00610

40. glycine:oxygen oxidoreductase (deaminating), EC 1.4.3.3
   FAD + glycine + H2O -> FADH2 + glyoxalate + H+ + NH3  (peroxisome)
   Genes: DAO
   Rhea 11532; KEGG R00366; MetaNetX MNXR100352

41. L-Alanine:glyoxylate aminotransferase, EC 2.6.1.44
   alanine + glyoxalate -> glycine + pyruvate  (peroxisome)
   Genes: AGXT
   Rhea 24248; KEGG R00369; MetaNetX MNXR95618

42. L-Serine:pyruvate aminotransferase, EC 2.6.1.51
   pyruvate + serine -> alanine + hydroxypyruvate  (peroxisome)
   Genes: AGXT
   Rhea 22852; KEGG R00585; MetaNetX MNXR104504

43. aminoacetone:oxygen oxidoreductase(deaminating), EC 1.4.3.21
   aminoacetone + H2O + O2 -> H+ + H2O2 + methylglyoxal + NH3  (cytosol)
   Genes: AOC3
   Rhea 28186; KEGG R02529; MetaNetX MNXR95149

44. (R)-Lactaldehyde:NAD+ oxidoreductase, EC 1.1.1.79, 1.1.1.81
   H+ + methylglyoxal + NADH -> D-lactaldehyde + NAD+  (cytosol)
   Genes: GRHPR
   Rhea 24528; KEGG R02527; MetaNetX MNXR101008

45. MAR03860
   H+ + L-2-amino-3-oxobutanoic acid -> aminoacetone + CO2  (mitochondria)
   Rhea 25653; KEGG R03758; MetaNetX MNXR95851

46. MAR04584, EC 2.7.3.2
   ATP + creatine <-> ADP + creatine-phosphate + H+  (cytosol)
   Genes: CKM or CKMT2 or CKB or CKMT1A or CKMT1B

47. MAR04696, EC 1.1.99.1
   choline + NAD+ -> betaine_aldehyde + H+ + NADH  (cytosol)
   Genes: CHDH
   Rhea 33051; KEGG R08557; MetaNetX MNXR96697

48. p-cumic alcohol:NAD+ oxidoreductase, EC 1.2.1.8
   betaine_aldehyde + H2O + NAD+ -> betaine + 2 H+ + NADH  (cytosol)
   Genes: ALDH7A1
   Evidence: PMID 10505788, 7646513
   Rhea 15305; KEGG R02565; MetaNetX MNXR96237

49. Trimethylaminoacetate:L-homosysteine S-methyltransferase, EC 2.1.1.5
   betaine + homocysteine -> dimethylglycine + methionine  (cytosol)
   Genes: BHMT2 or BHMT
   Rhea 22336; KEGG R02821; MetaNetX MNXR96250

50. p-Cumic alcohol:NADP+ oxidoreductase, EC 1.2.1.8
   betaine_aldehyde + H2O + NADP+ -> betaine + 2 H+ + NADPH  (cytosol)
   Genes: ALDH7A1
   Evidence: PMID 10505788, 7646513
   Rhea 30067; KEGG R02566; MetaNetX MNXR96238

51. Dihydrolipoamide:NAD+ oxidoreductase, EC 1.8.1.4, 2.1.2.10
   H+ + lipoamide + NADH <-> dihydrolipoamide + NAD+  (mitochondria)
   Genes: DLD
   Evidence: PMID 2643922
   Rhea 33059; KEGG R01698; MetaNetX MNXR100066

52. MAR08439, EC 1.5.8.4
   dimethylglycine + FAD + H2O -> FADH2 + formaldehyde + sarcosine  (mitochondria)
   Genes: DMGDH
   MetaNetX MNXR97521

53. MAR08441, EC 1.1.99.1
   choline + FAD -> betaine_aldehyde + FADH2  (mitochondria)
   Genes: CHDH
   MetaNetX MNXR96702

54. p-cumic alcohol:NAD+ oxidoreductase, EC 1.2.1.8
   betaine_aldehyde + H2O + NAD+ -> betaine + 2 H+ + NADH  (mitochondria)
   Genes: ALDH7A1
   Rhea 15305; KEGG R02565; MetaNetX MNXR96237

55. ATP:L-homoserine O-phosphotransferase, EC 2.7.1.39
   ATP + homoserine -> ADP + H+ + O-phospho-L-homoserine  (cytosol)
   Rhea 13985; KEGG R01771; MetaNetX MNXR100737

56. O-phospho-L-homoserine phosphate-lyase (adding water, EC 4.2.3.1
   H2O + O-phospho-L-homoserine -> Pi + threonine  (cytosol)
   Genes: THNSL1
   Rhea 10840; KEGG R01466; MetaNetX MNXR104846

57. L-threonine acetaldehyde-lyase (glycine-forming)
   threonine -> acetaldehyde + glycine  (cytosol)
   Rhea 19625; KEGG R00751; MetaNetX MNXR104833

58. L-threonine ammonia-lyase (2-oxobutanoate-forming), EC 4.3.1.19
   threonine -> 2-oxobutyrate + H+ + NH3  (cytosol)
   Genes: SDS or SDSL
   Rhea 22108; KEGG R00996; MetaNetX MNXR104714

59. MAR08442, EC 1.2.7.2
   2-oxobutyrate + CoA + NAD+ -> CO2 + NADH + propanoyl-CoA  (cytosol)
   MetaNetX MNXR102133

60. Tetrahydrofolate:L-glutamate gamma-ligase (ADP-forming), EC 6.3.2.17
   6 ATP + 6 glutamate + THF -> 6 ADP + 6 H+ + 6 Pi + THF-hexaglutamate  (cytosol)
   Genes: FPGS
   Evidence: PMID 16859665, 2645826, 2695555, 7027025, 7142207
   KEGG R00942; MetaNetX MNXR105464

61. tetrahydropteroyl-poly-gamma-glutamate gamma-glutamylhydrolase, EC 3.4.19.9
   6 H2O + THF-hexaglutamate -> 6 glutamate + THF  (cytosol)
   Genes: GGH
   Evidence: PMID 12909365, 16859665, 17171578
   Rhea 56784; KEGG R04242; MetaNetX MNXR105465

62. glycolate:NADP+ oxidoreductase, EC 1.1.1.79, 1.1.1.81
   glyoxalate + H+ + NADPH <-> glycolate + NADP+  (cytosol)
   Genes: GRHPR
   Rhea 10992; KEGG R00465; MetaNetX MNXR100332

63. glycolate:oxygen 2-oxidoreductase, EC 1.1.3.15
   glycolate + O2 -> glyoxalate + H2O2  (cytosol)
   Genes: HAO1 or HAO2
   Rhea 25311; KEGG R00475; MetaNetX MNXR100338

Subsystem: Glycine, serine and threonine metabolism